Cardiolipin Biosynthesis CL(14:0/16:0/16:0/i-24:0) (SMP0199708)

Organism: Homo sapiens
Category: Metabolite Pathway / Metabolic

Reactions among these elements:
1. Dihydroxyacetone phosphate + NADH => Glycerol 3-phosphate + NAD; catalyst: Glycerol-3-phosphate dehydrogenase [NAD(+)], cytoplasmic (GPD1)
2. CDP-DG(14:0/16:0) + Glycerol 3-phosphate => PGP(14:0/16:0) + Cytidine monophosphate; catalyst: CDP-diacylglycerol--glycerol-3-phosphate 3-phosphatidyltransferase, mitochondrial
3. Tetradecanoyl-CoA  + Glycerol 3-phosphate => Coenzyme A + LysoPA(14:0/0:0); catalyst: Glycerol-3-phosphate acyltransferase (GPAM), glycerol-3-phosphate acyltransferase

Proteins:
Glycerol-3-phosphate dehydrogenase [NAD(+)], cytoplasmic (GPD1, P21695); 1-Acyl-sn-glycerol-3-phosphate acyltransferase epsilon (AGPAT5, Q9NUQ2); Phosphatidate cytidylyltransferase 2 (CDS2, O95674); CDP-diacylglycerol--glycerol-3-phosphate 3-phosphatidyltransferase, mitochondrial (PGS1, Q32NB8); Phosphatidylglycerophosphatase and protein-tyrosine phosphatase 1 (PTPMT1, Q8WUK0); Cardiolipin synthase (CRLS1, Q9UJA2); Glycerol-3-phosphate acyltransferase

Genes in the diagram:
GPAM

Metabolites:
CDP-DG(14:0/16:0); Coenzyme A; Cytidine monophosphate; Cytidine triphosphate; Dihydroxyacetone phosphate; Glycerol 3-phosphate; Hydrogen Ion; LysoPA(14:0/0:0); NAD; NADH; PA(14:0/16:0); PG(16:0/16:0); PGP(14:0/16:0); Phosphate; Pyrophosphate; Tetradecanoyl-CoA ; Water

Summary:
Cardiolipin (CL) is an important component of the inner mitochondrial membrane where it constitutes about 20% of the total lipid composition. It is essential for the optimal function of numerous enzymes that are involved in mitochondrial energy metabolism (Wikipedia). Cardiolipin biosynthesis occurs mainly in the mitochondria, but there also exists an alternative synthesis route for CDP-diacylglycerol that takes place in the endoplasmic reticulum. This second route may supplement this pathway. All membrane-localized enzymes are coloured dark green in the image. First, dihydroxyacetone phosphate (or glycerone phosphate) from glycolysis is used by the cytosolic enzyme glycerol-3-phosphate dehydrogenase [NAD(+)] to synthesize sn-glycerol 3-phosphate. Second, the mitochondrial outer membrane enzyme glycerol-3-phosphate acyltransferase esterifies an acyl-group to the sn-1 position of sn-glycerol 3-phosphate to form 1-acyl-sn-glycerol 3-phosphate (lysophosphatidic acid or LPA). Third, the enzyme 1-acyl-sn-glycerol-3-phosphate acyltransferase converts LPA into phosphatidic acid (PA or 1,2-diacyl-sn-glycerol 3-phosphate) by esterifying an acyl-group to the sn-2 position of the glycerol backbone. PA is then transferred to the inner mitochondrial membrane to continue cardiolipin synthesis. Fourth, magnesium-dependent phosphatidate cytidylyltransferase catalyzes the conversion of PA into CDP-diacylglycerol. Fifth, CDP-diacylglycerol--glycerol-3-phosphate 3-phosphatidyltransferase synthesizes phosphatidylglycerophosphate (PGP). Sixth, phosphatidylglycerophosphatase and protein-tyrosine phosphatase dephosphorylates PGP to form phosphatidylglycerol (PG). Last, cardiolipin synthase catalyzes the synthesis of cardiolipin by transferring a phosphatidyl group from a second CDP-diacylglycerol to PG. It requires a divalent metal cation cofactor.

References:
PMID 16678169, PMID 21173190, PMID 22409430, PMID 18238778, PMID 16460752, PMID 24549054, PMID 7772607, PMID 14702039, PMID 17974005